One subsystem of E. coli iJR904 (bioasp/meneco-pp), a genome-scale metabolic model of an organism or community that the file does not name: 247 reactions.
The model file names no subsystems; reactions are grouped by the subsystem or pathway that their identifiers have in BiGG, VMH, KEGG or MetaCyc, so a group may be only a fragment of its pathway.

reaction | equation | compartment | EC | gene rule | PMID
(R)-Propane-1,2-diol transport via diffusion (extracellular to periplasm) | (R)-Propane-1,2-diol [extraorganism] <=> (R)-Propane-1,2-diol [periplasm] | several | - | - | -
(S)-Propane-1,2-diol transport via diffusion (extracellular to periplasm) | (S)-Propane-1,2-diol [extraorganism] <=> (S)-Propane-1,2-diol [periplasm] | several | - | - | -
23cAMP transport via diffusion (extracellular to periplasm) | 2',3'-Cyclic AMP [extraorganism] <=> 2',3'-Cyclic AMP [periplasm] | several | - | - | -
23cUMP transport via diffusion (extracellular to periplasm) | 2',3'-Cyclic UMP [extraorganism] <=> 2',3'-Cyclic UMP [periplasm] | several | - | - | -
2,3-diaminopropionate transport via diffusion | 2,3-diaminopropionate [extraorganism] <=> 2,3-diaminopropionate [periplasm] | several | - | - | -
Dihydroxyphenylacetaldehyde transport via diffusion (extracellular to periplasm) | 3,4-Dihydroxyphenylacetaldehyde [extraorganism] <=> 3,4-Dihydroxyphenylacetaldehyde [periplasm] | several | - | - | -
3AMP transport via diffusion (extracellular to periplasm) | 3 AMP C10H12N5O7P [extraorganism] <=> 3 AMP C10H12N5O7P [periplasm] | several | - | - | -
3CMP transport via diffusion (extracellular to periplasm) | 3 CMP C9H12N3O8P [extraorganism] <=> 3 CMP C9H12N3O8P [periplasm] | several | - | - | -
3GMP transport via diffusion (extracellular to periplasm) | Guanosine 3 phosphate C10H12N5O8P [extraorganism] <=> Guanosine 3 phosphate C10H12N5O8P [periplasm] | several | - | - | -
3-hydroxypropionate transport via diffusion (extracellular to periplasm) | 3-Hydroxypropanoate [extraorganism] <=> 3-Hydroxypropanoate [periplasm] | several | - | - | -
LalaDgluMdap (tripeptide) transport via diffusion (extracellular to periplasm) | L-alanine-D-glutamate-meso-2,6-diaminoheptanedioate [extraorganism] <=> L-alanine-D-glutamate-meso-2,6-diaminoheptanedioate [periplasm] | several | - | - | -
3UMP transport via diffusion (extracellular to periplasm) | 3 UMP C9H11N2O9P [extraorganism] <=> 3 UMP C9H11N2O9P [periplasm] | several | - | - | -
4-hydroxyphenylacetaldehyde transport via diffusion (extracellular to periplasm) | 4-Hydroxyphenylacetaldehyde [extraorganism] <=> 4-Hydroxyphenylacetaldehyde [periplasm] | several | - | - | -
LalaDgluMdapDala (pentapeptide) transport via diffusion (extracellular to periplasm) | L-alanine-D-glutamate-meso-2,6-diaminoheptanedioate-D-alanine [extraorganism] <=> L-alanine-D-glutamate-meso-2,6-diaminoheptanedioate-D-alanine [periplasm] | several | - | - | -
5-Dehydro-D-gluconate transport via diffusion (extracellular to periplasm) | 5-Dehydro-D-gluconate [extraorganism] <=> 5-Dehydro-D-gluconate [periplasm] | several | - | - | -
5-Methylthio-D-ribose transport via proton diffusion (extracellular to periplasm) | 5-Methylthio-D-ribose [extraorganism] <=> 5-Methylthio-D-ribose [periplasm] | several | - | - | -
4-aminobutyrate transport via diffusion (extracellular to periplasm) | 4-Aminobutanoate [extraorganism] <=> 4-Aminobutanoate [periplasm] | several | - | - | -
Acetoacetate transport via diffusion (extracellular to periplasm) | Acetoacetate [extraorganism] <=> Acetoacetate [periplasm] | several | - | - | -
Acetaldehyde transport via diffusion (extracellular to periplasm) | Acetaldehyde [extraorganism] <=> Acetaldehyde [periplasm] | several | - | - | -
N-acetyl-D-galactosamine 1-phosphate transport via diffusion (extracellular to periplasm) | N-Acetyl-D-galactosamine 1-phosphate [extraorganism] <=> N-Acetyl-D-galactosamine 1-phosphate [periplasm] | several | - | - | -
N-acetyl-D-galactosamine transport via diffusion (extracellular to periplasm) | N-Acetyl-D-galactosamine [extraorganism] <=> N-Acetyl-D-galactosamine [periplasm] | several | - | - | -
N-acetyl-D-glucosamine 1-phosphate transport via diffusion (extracellular to periplasm) | N-Acetyl-D-glucosamine 1-phosphate [extraorganism] <=> N-Acetyl-D-glucosamine 1-phosphate [periplasm] | several | - | - | -
N-Acetyl-D-glucosamine transport via diffusion (extracellular to periplasm) | N-Acetyl-D-glucosamine [extraorganism] <=> N-Acetyl-D-glucosamine [periplasm] | several | - | - | -
N-acetyl-D-mannosamine transport via diffusion (extracellular to periplasm) | N-Acetyl-D-mannosamine [extraorganism] <=> N-Acetyl-D-mannosamine [periplasm] | several | - | - | -
N-acetylmuramate transport via diffusion (extracellular to periplasm) | N-Acetylmuramate [extraorganism] => N-Acetylmuramate [periplasm] | several | - | - | -
O-Acetyl-L-serine transport via diffusion (extracellular to periplasm) | O-Acetyl-L-serine [extraorganism] <=> O-Acetyl-L-serine [periplasm] | several | - | - | -
Acetate transport via diffusion (extracellular to periplasm) | Acetate [extraorganism] <=> Acetate [periplasm] | several | - | - | -
Adenine transport via diffusion (extracellular to periplasm) | Adenine [extraorganism] <=> Adenine [periplasm] | several | - | - | -
Agmatine transport via diffusion (extracellular to periplasm) | Agmatine [extraorganism] <=> Agmatine [periplasm] | several | - | - | -
Alpha-ketoglutarate transport via diffusion (extracellular to periplasm) | 2-Oxoglutarate [extraorganism] <=> 2-Oxoglutarate [periplasm] | several | - | - | -
D-alanyl-D-alanine (DalaDala) transport via diffusion (extracellular to periplasm) | D-Alanyl-D-alanine [extraorganism] <=> D-Alanyl-D-alanine [periplasm] | several | - | - | -
L-alanine transport via diffusion (extracellular to periplasm) | ala-L [extraorganism] <=> ala-L [periplasm] | several | - | - | -
Allantoin transport via diffusion (extracellular to periplasm) | Allantoin [extraorganism] <=> Allantoin [periplasm] | several | - | - | -
Allose transport via diffusion (extracellular to periplasm) | all-D [extraorganism] <=> all-D [periplasm] | several | - | - | -
AMP transport via diffusion (extracellular to periplasm) | AMP C10H12N5O7P [extraorganism] <=> AMP C10H12N5O7P [periplasm] | several | - | - | -
GlcNAc-anhMurNAc transport via diffusion (extracellular to periplasm) | N-Acetyl-D-glucosamine(anhydrous)N-Acetylmuramic acid [extraorganism] <=> N-Acetyl-D-glucosamine(anhydrous)N-Acetylmuramic acid [periplasm] | several | - | - | -
L-arabinose transport via diffusion (extracellular to periplasm) | arab-L [extraorganism] <=> arab-L [periplasm] | several | - | - | -
L-arginine transport via diffusion (extracellular to periplasm) | arg-L [extraorganism] <=> arg-L [periplasm] | several | - | - | -
L-ascorbate transport via diffusion (extracellular to periplasm) | ascb-L [extraorganism] <=> ascb-L [periplasm] | several | - | - | -
L-asparagine transport via diffusion (extracellular to periplasm) | asn-L [extraorganism] <=> asn-L [periplasm] | several | - | - | -
Arsenite transport via diffusion (extracellular to periplasm) | Arsenite [extraorganism] <=> Arsenite [periplasm] | several | - | - | -
L-aspartate transport via diffusion (extracellular to periplasm) | asp-L [extraorganism] <=> asp-L [periplasm] | several | - | - | -
Beta-alanine transport via diffusion (extracellular to periplasm) | ala-B [extraorganism] <=> ala-B [periplasm] | several | - | - | -
Biotin transport via diffusion (extracellular to periplasm) | Biotin [extraorganism] <=> Biotin [periplasm] | several | - | - | -
Butanesulfonate transport via diffusion (extracellular to periplasm) | Butanesulfonate [extraorganism] <=> Butanesulfonate [periplasm] | several | - | - | -
Butyrate transport via diffusion (extracellular to periplasm) | Butyrate (n-C4:0) [extraorganism] <=> Butyrate (n-C4:0) [periplasm] | several | - | - | -
Calcium (Ca+2) transport via diffusion (extracellular to periplasm) | Calcium [extraorganism] <=> Calcium [periplasm] | several | 3.6.3.8 | - | -
Cadmium (Cd+2) transport via diffusion (extracellular to periplasm) | Cadmium [extraorganism] <=> Cadmium [periplasm] | several | - | - | -
L-Cysteinylglycine transport via diffusion (extracellular to periplasm) | Cys Gly C5H10N2O3S [extraorganism] <=> Cys Gly C5H10N2O3S [periplasm] | several | - | - | -
Choline transport via diffusion (extracellular to periplasm) | Choline C5H14NO [extraorganism] <=> Choline C5H14NO [periplasm] | several | - | - | -
Chitobiose transport via diffusion (extracellular to periplasm) | N,N'-diacetylchitobiose [extraorganism] <=> N,N'-diacetylchitobiose [periplasm] | several | - | - | -
Citrate transport via diffusion (extracellular to periplasm) | Citrate [extraorganism] <=> Citrate [periplasm] | several | - | - | -
Chloride (Cl-1) transport via diffusion (extracellular to periplasm) | Chloride [extraorganism] <=> Chloride [periplasm] | several | - | - | -
CMP transport via diffusion (extracellular to periplasm) | CMP C9H12N3O8P [extraorganism] <=> CMP C9H12N3O8P [periplasm] | several | - | - | -
Chloramphenicol transport via diffusion (extracellular to periplasm) | Chloramphenicol [extraorganism] <=> Chloramphenicol [periplasm] | several | - | - | -
CO2 transport via diffusion (extracellular to periplasm) | CO2 [extraorganism] <=> CO2 [periplasm] | several | - | - | -
Cobalt (Co+2) transport via diffusion (extracellular to periplasm) | Co2+ [extraorganism] <=> Co2+ [periplasm] | several | - | - | -
D-carnitine transport via diffusion (extracellular to periplasm) | crn-D [extraorganism] <=> crn-D [periplasm] | several | - | - | -
L-carnitine transport via diffusion (extracellular to periplasm) | L-Carnitine [extraorganism] <=> L-Carnitine [periplasm] | several | - | - | -
Cytosine transport via diffusion (extracellular to periplasm) | Cytosine [extraorganism] <=> Cytosine [periplasm] | several | - | - | -
Copper (Cu+2) transport via diffusion (extracellular to periplasm) | Copper [extraorganism] <=> Copper [periplasm] | several | - | - | -
Copper (Cu+1) transport via diffusion (extracellular to periplasm) | Cu+ [extraorganism] <=> Cu+ [periplasm] | several | - | - | -
Cyanate transport via diffusion (extracellular to periplasm) | Cyanate [extraorganism] <=> Cyanate [periplasm] | several | - | - | -
D-cysteine transport via diffusion (extracellular to periplasm) | cys-D [extraorganism] <=> cys-D [periplasm] | several | - | - | -
D-Alanine transport via diffusion (extracellular to periplasm) | ala-D [extraorganism] <=> ala-D [periplasm] | several | - | - | -
DAMP transport via diffusion (extracellular to periplasm) | DAMP C10H12N5O6P [extraorganism] <=> DAMP C10H12N5O6P [periplasm] | several | - | - | -
1,5-Diaminopentane transport via diffusion (extracellular to periplasm) | 1,5-Diaminopentane [extraorganism] <=> 1,5-Diaminopentane [periplasm] | several | - | - | -
Decanoate transport via diffusion (extracellular to periplasm) | Decanoate (n-C10:0) [extraorganism] <=> Decanoate (n-C10:0) [periplasm] | several | - | - | -
DCMP transport via diffusion (extracellular to periplasm) | DCMP C9H12N3O7P [extraorganism] <=> DCMP C9H12N3O7P [periplasm] | several | - | - | -
2-dehydro-3-deoxy-D-gluconate transport via diffusion (extracellular to periplasm) | 2-Dehydro-3-deoxy-D-gluconate [extraorganism] <=> 2-Dehydro-3-deoxy-D-gluconate [periplasm] | several | - | - | -
DGMP transport via diffusion (extracellular to periplasm) | DGMP C10H12N5O7P [extraorganism] <=> DGMP C10H12N5O7P [periplasm] | several | - | - | -
Deoxyguanosine transport via diffusion (extracellular to periplasm) | Deoxyguanosine [extraorganism] <=> Deoxyguanosine [periplasm] | several | - | - | -
Dihydroxyacetone transport via diffusion (extracellular to periplasm) | Dihydroxyacetone [extraorganism] <=> Dihydroxyacetone [periplasm] | several | - | - | -
DIMP transport via diffusion (extracellular to periplasm) | DIMP C10H12N4O7P [extraorganism] <=> DIMP C10H12N4O7P [periplasm] | several | - | - | -
Deoxyinosine transport via diffusion (extracellular to periplasm) | Deoxyinosine [extraorganism] <=> Deoxyinosine [periplasm] | several | - | - | -
Dimethyl sulfoxide transport via diffusion (extracellular to periplasm) | Dimethyl sulfoxide [extraorganism] <=> Dimethyl sulfoxide [periplasm] | several | - | - | -
Dimethyl sulfide transport via diffusion (extracellular to periplasm) | Dimethyl sulfide [extraorganism] <=> Dimethyl sulfide [periplasm] | several | - | - | -
Dopamine transport via diffusion (extracellular to periplasm) | Dopamine [extraorganism] <=> Dopamine [periplasm] | several | - | - | -
Doxorubicin transport via diffusion (extracellular to periplasm) | Doxorubicin [extraorganism] <=> Doxorubicin [periplasm] | several | - | - | -
D-serine transport via diffusion (extracellular to periplasm) | ser-D [extraorganism] <=> ser-D [periplasm] | several | - | - | -
DTMP transport via diffusion (extracellular to periplasm) | DTMP C10H13N2O8P [extraorganism] <=> DTMP C10H13N2O8P [periplasm] | several | - | - | -
DUMP transport via diffusion (extracellular to periplasm) | DUMP C9H11N2O8P [extraorganism] <=> DUMP C9H11N2O8P [periplasm] | several | - | - | -
Ethanesulfonate transport via diffusion (extracellular to periplasm) | Ethanesulfonate [extraorganism] <=> Ethanesulfonate [periplasm] | several | - | - | -
Ethanol transport via diffusion (extracellular to periplasm) | Ethanol [extraorganism] <=> Ethanol [periplasm] | several | - | - | -
Fructose 6-phosphate transport via diffusion (extracellular to periplasm) | D-Fructose 6-phosphate [extraorganism] <=> D-Fructose 6-phosphate [periplasm] | several | - | - | -
Formaldehyde transport via diffusion (extracellular to periplasm) | Formaldehyde [extraorganism] <=> Formaldehyde [periplasm] | several | - | - | -
Iron (II) transport via diffusion (extracellular to periplasm) | Fe2+ [extraorganism] <=> Fe2+ [periplasm] | several | - | - | -
Iron (III) transport via diffusion (extracellular to periplasm) | Iron (Fe3+) [extraorganism] <=> Iron (Fe3+) [periplasm] | several | - | - | -
Fructoselysine transporter via diffusion (extracellular) | Fructoselysine [extraorganism] <=> Fructoselysine [periplasm] | several | - | - | -
D-fructuronate transport via diffusion (extracellular) | D-Fructuronate [extraorganism] <=> D-Fructuronate [periplasm] | several | - | - | -
D-fructose transport via diffusion (extracellular to periplasm) | D-Fructose [extraorganism] <=> D-Fructose [periplasm] | several | - | - | -
L-fucose transport via diffusion (extracellular to periplasm) | fuc-L [extraorganism] <=> fuc-L [periplasm] | several | - | - | -
Fumarate transport via diffusion (extracellular to periplasm) | Fumarate [extraorganism] <=> Fumarate [periplasm] | several | - | - | -
Fusidic acid transport via diffusion (extracellular to periplasm) | Fusidic acid [extraorganism] <=> Fusidic acid [periplasm] | several | - | - | -
D-glucose 1-phosphate transport via diffusion | D-Glucose 1-phosphate [extraorganism] <=> D-Glucose 1-phosphate [periplasm] | several | - | - | -
Glycero-3-phosphoethanolamine transport via diffusion (extracellular to periplasm) | Sn-Glycero-3-phosphoethanolamine [extraorganism] <=> Sn-Glycero-3-phosphoethanolamine [periplasm] | several | - | - | -
Glycerophoglycerol transport via diffusion (extracellular to periplasm) | Glycerophosphoglycerol [extraorganism] <=> Glycerophosphoglycerol [periplasm] | several | - | - | -
Glycero-3-phospho-1-inositol transport via diffusion (extracellular to periplasm) | Sn-Glycero-3-phospho-1-inositol [extraorganism] <=> Sn-Glycero-3-phospho-1-inositol [periplasm] | several | - | - | -
Glucose 6-phosphate transport via diffusion (extracellular to periplasm) | D-Glucose 6-phosphate [extraorganism] <=> D-Glucose 6-phosphate [periplasm] | several | - | - | -
D-galactose 1-phosphate transport via diffusion (extracellular to periplasm) | Alpha-D-Galactose 1-phosphate [extraorganism] <=> Alpha-D-Galactose 1-phosphate [periplasm] | several | - | - | -
Beta D-galactose transport via diffusion (extracellular to periplasm) | gal-bD [extraorganism] <=> gal-bD [periplasm] | several | - | - | -
L-galactonate transport via diffusion (extracellular to periplasm) | galctn-L [extraorganism] <=> galctn-L [periplasm] | several | - | - | -
D-galactonate transport via diffusion (extracellular to periplasm) | galctn-D [extraorganism] <=> galctn-D [periplasm] | several | - | - | -
D-galactarte transport via diffusion (extracellular to periplasm) | galct-D [extraorganism] <=> galct-D [periplasm] | several | - | - | -
Galactitol transport via diffusion (extracellular to periplasm) | Galactitol [extraorganism] <=> Galactitol [periplasm] | several | - | - | -
D-galacturonate transport via diffusion (extracellular to periplasm) | D-Galacturonate [extraorganism] <=> D-Galacturonate [periplasm] | several | - | - | -
D-galactose transport via diffusion (extracellular to periplasm) | D-Galactose [extraorganism] <=> D-Galactose [periplasm] | several | - | - | -
D-glucosamine 6-phosphate transport via diffusion (extracellular to periplasm) | D-Glucosamine 6-phosphate [extraorganism] <=> D-Glucosamine 6-phosphate [periplasm] | several | - | - | -
D-glucosamine transport via diffusion (extracellular to periplasm) | D-Glucosamine [extraorganism] <=> D-Glucosamine [periplasm] | several | - | - | -
Gamma-butyrobetaine transport via diffusion (extracellular to periplasm) | Gamma-butyrobetaine [extraorganism] <=> Gamma-butyrobetaine [periplasm] | several | - | - | -
GDP transport via diffusion (extracellular to periplasm) | GDP C10H12N5O11P2 [extraorganism] <=> GDP C10H12N5O11P2 [periplasm] | several | - | - | -
D-gluconate transport via diffusion (extracellular to periplasm) | D-Gluconate [extraorganism] <=> D-Gluconate [periplasm] | several | - | - | -
D-glucarate transport via diffusion (extracellular to periplasm) | D-Glucarate [extraorganism] <=> D-Glucarate [periplasm] | several | - | - | -
D-glucuronate 1-phosphate transport via diffusion (extracellular to periplasm) | D-Glucuronate 1-phosphate [extraorganism] <=> D-Glucuronate 1-phosphate [periplasm] | several | - | - | -
D-glucuronat transport via diffusion (extracellular to periplasm) | D-Glucuronate [extraorganism] <=> D-Glucuronate [periplasm] | several | - | - | -
Glucose transport via diffusion (extracellular to periplasm) | glc-D [extraorganism] <=> glc-D [periplasm] | several | - | - | -
L-glutamine transport via diffusion (extracellular to periplasm) | gln-L [extraorganism] <=> gln-L [periplasm] | several | - | - | -
L-glutamate transport via diffusion (extracellular to periplasm) | glu-L [extraorganism] <=> glu-L [periplasm] | several | - | - | -
Glyceraldehyde transport via diffusion (extracellular to periplasm) | D-Glyceraldehyde [extraorganism] <=> D-Glyceraldehyde [periplasm] | several | - | - | -
Glycine betaine transport via diffusion (extracellular to periplasm) | Glycine betaine [extraorganism] <=> Glycine betaine [periplasm] | several | - | - | -
Glycerol-2-phosphate transport via diffusion (extracellular to periplasm) | Glycerol 2-phosphate [extraorganism] <=> Glycerol 2-phosphate [periplasm] | several | - | - | -
Glycerol-3-phosphate transport via diffusion (extracellular to periplasm) | Glycerol 3-phosphate [extraorganism] <=> Glycerol 3-phosphate [periplasm] | several | - | - | -
D-glycerate transport via diffusion (extracellular to periplasm) | (R)-Glycerate [extraorganism] <=> (R)-Glycerate [periplasm] | several | - | - | -
Glycolate transport via diffusion (extracellular to periplasm) | Glycolate C2H3O3 [extraorganism] <=> Glycolate C2H3O3 [periplasm] | several | - | - | -
Glycine transport via diffusion (extracellular to periplasm) | Glycine [extraorganism] <=> Glycine [periplasm] | several | - | - | -
GMP transport via diffusion (extracellular to periplasm) | GMP C10H12N5O8P [extraorganism] <=> GMP C10H12N5O8P [periplasm] | several | - | - | -
Guanosine transport via diffusion (extracellular to periplasm) | Guanosine [extraorganism] <=> Guanosine [periplasm] | several | - | - | -
Glutathione (ox) transport via diffusion (extracellular to periplasm) | Oxidized glutathione [extraorganism] <=> Oxidized glutathione [periplasm] | several | - | - | -
Glutathione transport via diffusion (extracellular to periplasm) | Reduced glutathione [extraorganism] <=> Reduced glutathione [periplasm] | several | - | - | -
GTP transport via diffusion (extracellular to periplasm) | GTP C10H12N5O14P3 [extraorganism] <=> GTP C10H12N5O14P3 [periplasm] | several | - | - | -
Hydrogen peroxide transport via diffusion (external) | Hydrogen peroxide [extraorganism] <=> Hydrogen peroxide [periplasm] | several | - | - | -
H2O transport via diffusion (extracellular to periplasm) | H2O [extraorganism] <=> H2O [periplasm] | several | - | - | -
H2s transport via diffusion (extracellular to periplasm) | Hydrogen sulfide [extraorganism] <=> Hydrogen sulfide [periplasm] | several | - | - | -
Hydrogen transport via diffusion (extracellular to periplasm) | Hydrogen [extraorganism] <=> Hydrogen [periplasm] | several | - | - | -
3-hydroxycinnamic acid transport via diffusion (extracellular to periplasm) | 3-hydroxycinnamic acid [extraorganism] <=> 3-hydroxycinnamic acid [periplasm] | several | - | - | -
Mercury (Hg+2) transport via diffusion (extracellular to periplasm) | Mercury charged 2 Hg [extraorganism] <=> Mercury charged 2 Hg [periplasm] | several | - | - | -
L-histidine transport via diffusion (extracellular to periplasm) | his-L [extraorganism] <=> his-L [periplasm] | several | - | - | -
L-homoserine transport via diffusion (extracellular to periplasm) | hom-L [extraorganism] <=> hom-L [periplasm] | several | - | - | -
3-(3-hydroxyphenyl)propionate transport via diffusion (extracellular to periplasm) | 3-(3-hydroxy-phenyl)propionate [extraorganism] <=> 3-(3-hydroxy-phenyl)propionate [periplasm] | several | - | - | -
Hexanoate transport via diffusion (extracellular to periplasm) | Hexanoate (n-C6:0) [extraorganism] <=> Hexanoate (n-C6:0) [periplasm] | several | - | - | -
Hypoxanthine transport via diffusion (extracellular to periplasm) | Hypoxanthine [extraorganism] <=> Hypoxanthine [periplasm] | several | - | - | -
Proton transport via diffusion (extracellular to periplasm) | H+ [extraorganism] <=> H+ [periplasm] | several | - | - | -
L-idonate transport via diffusion (extracellular to periplasm) | idon-L [extraorganism] <=> idon-L [periplasm] | several | - | - | -
L-isoleucine transport via diffusion (extracellular to periplasm) | ile-L [extraorganism] <=> ile-L [periplasm] | several | - | - | -
IMP transport via diffusion (extracellular to periplasm) | IMP C10H11N4O8P [extraorganism] <=> IMP C10H11N4O8P [periplasm] | several | - | - | -
Indole transport via diffusion (extracellular to periplasm) | Indole [extraorganism] <=> Indole [periplasm] | several | - | - | -
Inositol transport via diffusion (extracellular to periplasm) | Myo-Inositol [extraorganism] <=> Myo-Inositol [periplasm] | several | - | - | -
Isethionate transport via diffusion (extracellular to periplasm) | Isethionic acid [extraorganism] <=> Isethionic acid [periplasm] | several | - | - | -
Potassium transport via diffusion (extracellular to periplasm) | Potassium [extraorganism] <=> Potassium [periplasm] | several | - | - | -
L-alanyl-D-glutamate transport via diffusion (extracellular to periplasm) | L-alanine-D-glutamate [extraorganism] <=> L-alanine-D-glutamate [periplasm] | several | - | - | -
L-alanyl-L-glutamate transport via diffusion (extracellular to periplasm) | L-alanine-L-glutamate [extraorganism] <=> L-alanine-L-glutamate [periplasm] | several | - | - | -
Lactose transport via diffusion (extracellular to periplasm) | Lactose C12H22O11 [extraorganism] <=> Lactose C12H22O11 [periplasm] | several | - | - | -
L-leucine transport via diffusion (extracellular to periplasm) | leu-L [extraorganism] <=> leu-L [periplasm] | several | - | - | -
Lipoate transport via diffusion (extracellular to periplasm) | Lipoate [extraorganism] <=> Lipoate [periplasm] | several | - | - | -
L-lysine transport via diffusion (extracellular to periplasm) | lys-L [extraorganism] <=> lys-L [periplasm] | several | - | - | -
D-Malate transport via diffusion (extracellular to periplasm) | mal-D [extraorganism] <=> mal-D [periplasm] | several | - | - | -
Malate transport via diffusion (extracellular to periplasm) | mal-L [extraorganism] <=> mal-L [periplasm] | several | - | - | -
Mannose 6-phosphate transport via diffusion (extracellular to periplasm) | D-Mannose 6-phosphate [extraorganism] <=> D-Mannose 6-phosphate [periplasm] | several | - | - | -
2-O-alpha-mannosyl-D-glycerate transport via diffusion (extracellular to periplasm) | 2(alpha-D-Mannosyl)-D-glycerate [extraorganism] <=> 2(alpha-D-Mannosyl)-D-glycerate [periplasm] | several | - | - | -
D-mannose transport via diffusion (extracellular to periplasm) | D-Mannose [extraorganism] <=> D-Mannose [periplasm] | several | - | - | -
Melibiose transport via diffusion (extracellular to periplasm) | Melibiose C12H22O11 [extraorganism] <=> Melibiose C12H22O11 [periplasm] | several | - | - | -
Methanol transport via diffusion (extracellular to periplasm) | Methanol [extraorganism] <=> Methanol [periplasm] | several | - | - | -
D-methionine transport via diffusion (extracellular to periplasm) | met-D [extraorganism] <=> met-D [periplasm] | several | - | - | -
L-methionine S-oxide diffusion (extracellular) | metsox-S-L [extraorganism] <=> metsox-S-L [periplasm] | several | - | - | -
L-methionine R-oxide diffusion (extracellular) | metsox-R-L [extraorganism] <=> metsox-R-L [periplasm] | several | - | - | -
L-methionine transport via diffusion (extracellular to periplasm) | met-L [extraorganism] <=> met-L [periplasm] | several | - | - | -
Magnesium (Mg+2) transport via diffusion (extracellular to periplasm) | Magnesium [extraorganism] <=> Magnesium [periplasm] | several | - | - | -
Minocycline transport via diffusion (extracellular to periplasm) | Minocycline [extraorganism] <=> Minocycline [periplasm] | several | - | - | -
S-methyl-L-methionine transport via diffusion (extracellular to periplasm) | S-Methyl-L-methionine [extraorganism] <=> S-Methyl-L-methionine [periplasm] | several | - | - | -
Mannitol transport via diffusion (extracellular to periplasm) | D-Mannitol [extraorganism] <=> D-Mannitol [periplasm] | several | - | - | -
Molybdate transport via diffusion (extracellular to periplasm) | Molybdate [extraorganism] <=> Molybdate [periplasm] | several | - | - | -
Methanesulfonate transport via diffusion (extracellular to periplasm) | Methanesulfonate [extraorganism] <=> Methanesulfonate [periplasm] | several | - | - | -
Nitrious oxide transport via diffusion (extracellular to periplasm) | Nitrous oxide [extraorganism] <=> Nitrous oxide [periplasm] | several | - | - | -
Nicotinic acid transport via diffusion (extracellular to periplasm) | Nicotinate [extraorganism] <=> Nicotinate [periplasm] | several | - | - | -
Ammonia transport via diffusion (extracellular to periplasm) | Ammonium [extraorganism] <=> Ammonium [periplasm] | several | - | - | -
Nickel transport via diffusion (extracellular to periplasm) | Nickel [extraorganism] <=> Nickel [periplasm] | several | - | - | -
NMN transport via diffusion (extracellular to periplasm) | NMN C11H14N2O8P [extraorganism] <=> NMN C11H14N2O8P [periplasm] | several | - | - | -
Nitrite transport via diffusion (extracellular to periplasm) | Nitrite [extraorganism] <=> Nitrite [periplasm] | several | - | - | -
Nitrate transport via diffusion (extracellular to periplasm) | Nitrate [extraorganism] <=> Nitrate [periplasm] | several | - | - | -
Nitric oxide transport via diffusion (extracellular to periplasm) | Nitric oxide [extraorganism] <=> Nitric oxide [periplasm] | several | - | - | -
Oxygen transport via diffusion (extracellular to periplasm) | O2 [extraorganism] <=> O2 [periplasm] | several | - | - | -
Octanoate transport via diffusion (extracellular to periplasm) | Octanoate (n-C8:0) [extraorganism] <=> Octanoate (n-C8:0) [periplasm] | several | - | - | -
Ornithine transport via diffusion (extracellular to periplasm) | Ornithine [extraorganism] <=> Ornithine [periplasm] | several | - | - | -
Orotate transport via diffusion (extracellular to periplasm) | Orotate C5H3N2O4 [extraorganism] <=> Orotate C5H3N2O4 [periplasm] | several | - | - | -
Phenethylacetaldehyde transport via diffusion (extracellular to periplasm) | Phenylacetaldehyde [extraorganism] <=> Phenylacetaldehyde [periplasm] | several | - | - | -
Phenethylamine transport via diffusion (extracellular to periplasm) | Phenethylamine [extraorganism] <=> Phenethylamine [periplasm] | several | - | - | -
L-phenylalanine transport via diffusion (extracellular to periplasm) | phe-L [extraorganism] <=> phe-L [periplasm] | several | - | - | -
Phosphate transport via diffusion (extracellular to periplasm) | Phosphate [extraorganism] <=> Phosphate [periplasm] | several | - | - | -
Pantothenate transport via diffusion (extracellular to periplasm) | (R)-Pantothenate [extraorganism] <=> (R)-Pantothenate [periplasm] | several | - | - | -
Propanal transport via diffusion (extracellular to periplasm) | Propanal [extraorganism] <=> Propanal [periplasm] | several | - | - | -
Propionate transport via diffusion | Propionate (n-C3:0) [extraorganism] <=> Propionate (n-C3:0) [periplasm] | several | - | - | -
3-phenylpropionate transport via diffusion (extracellular to periplasm) | Phenylpropanoate [extraorganism] <=> Phenylpropanoate [periplasm] | several | - | - | -
Phosphonate transport via diffusion (extracellular to periplasm) | Phosphonate [extraorganism] <=> Phosphonate [periplasm] | several | - | - | -
L-Prolinylglycine transport via diffusion (extracellular to periplasm) | L-Prolinylglycine [extraorganism] <=> L-Prolinylglycine [periplasm] | several | - | - | -
L-proline transport via diffusion (extracellular to periplasm) | pro-L [extraorganism] <=> pro-L [periplasm] | several | - | - | -
Phospho-L-serine transport via diffusion (extracellular to periplasm) | pser-L [extraorganism] <=> pser-L [periplasm] | several | - | - | -
Putrescine transport via diffusion (extracellular to periplasm) | Putrescine [extraorganism] <=> Putrescine [periplasm] | several | - | - | -
Pyridoxamine transport via diffusion (extracellular) | Pyridoxamine [extraorganism] <=> Pyridoxamine [periplasm] | several | - | - | -
Pyridoxine transport via diffusion (extracellular) | Pyridoxine [extraorganism] <=> Pyridoxine [periplasm] | several | - | - | -
Pyruvate transport via diffusion (extracellular to periplasm) | Pyruvate [extraorganism] <=> Pyruvate [periplasm] | several | - | - | -
Quinate transport via diffusion (extracellular to periplasm) | Quinate [extraorganism] <=> Quinate [periplasm] | several | - | - | -
Ribose 5-phosphate transport via diffusion (extracellular to periplasm) | Alpha-D-Ribose 5-phosphate [extraorganism] <=> Alpha-D-Ribose 5-phosphate [periplasm] | several | - | - | -
Ribose transport via diffusion (extracellular to periplasm) | rib-D [extraorganism] <=> rib-D [periplasm] | several | - | - | -
L-rhamnose transport via diffusion (extracellular to periplasm) | L-Rhamnose [extraorganism] <=> L-Rhamnose [periplasm] | several | - | - | -
D-sorbitol transport via diffusion (extracellular to periplasm) | sbt-D [extraorganism] <=> sbt-D [periplasm] | several | - | - | -
Selenate transport via diffusion (extracellular to periplasm) | Selenate [extraorganism] <=> Selenate [periplasm] | several | - | - | -
L-serine transport via diffusion (extracellular to periplasm) | ser-L [extraorganism] <=> ser-L [periplasm] | several | - | - | -
Shikimate transport via diffusion (extracellular to periplasm) | Shikimate [extraorganism] <=> Shikimate [periplasm] | several | - | - | -
Selenite transport via diffusion (extracellular to periplasm) | Selenite [extraorganism] <=> Selenite [periplasm] | several | - | - | -
SO2 transport via diffusion (extracellular to periplasm) | Sulfur dioxide [extraorganism] <=> Sulfur dioxide [periplasm] | several | - | - | -
Sulfite transport via diffusion (extracellular to periplasm) | Sulfite [extraorganism] <=> Sulfite [periplasm] | several | - | - | -
Sulfate transport via diffusion (extracellular to periplasm) | Sulfate [extraorganism] <=> Sulfate [periplasm] | several | - | - | -
Spermidine transport via diffusion (extracellular to periplasm) | Spermidine [extraorganism] <=> Spermidine [periplasm] | several | - | - | -
Succinate transport via diffusion (extracellular to periplasm) | Succinate [extraorganism] <=> Succinate [periplasm] | several | - | - | -
Sulfoaceate transport via diffusion (extracellular to periplasm) | Sulfoacetate [extraorganism] <=> Sulfoacetate [periplasm] | several | - | - | -
D-tartrate transport via diffusion (extracellular to periplasm) | tartr-D [extraorganism] <=> tartr-D [periplasm] | several | - | - | -
Tartrate transport via diffusion (extracellular to periplasm) | tartr-L [extraorganism] <=> tartr-L [periplasm] | several | - | - | -
Taurine transport via diffusion (extracellular to periplasm) | Taurine C2H7NO3S [extraorganism] <=> Taurine C2H7NO3S [periplasm] | several | - | - | -
Thymidine transport via diffusion (extracellular to periplasm) | Thymidine C10H14N2O5 [extraorganism] <=> Thymidine C10H14N2O5 [periplasm] | several | - | - | -
Thiamine transport via diffusion (extracellular to periplasm) | Thiamin [extraorganism] <=> Thiamin [periplasm] | several | - | - | -
Phospho-L-threonine transport via diffusion (extracellular to periplasm) | L-Threonine O-3-phosphate [extraorganism] <=> L-Threonine O-3-phosphate [periplasm] | several | - | - | -
L-threonine transport via diffusion (extracellular to periplasm) | thr-L [extraorganism] <=> thr-L [periplasm] | several | - | - | -
Thymine transport via diffusion (extracellular to periplasm) | Thymine C5H6N2O2 [extraorganism] <=> Thymine C5H6N2O2 [periplasm] | several | - | - | -
Trimethylamine N-oxide transport via diffusion (extracellular to periplasm) | Trimethylamine N-oxide [extraorganism] <=> Trimethylamine N-oxide [periplasm] | several | - | - | -
Trimethylamine transport via diffusion (extracellular to periplasm) | Trimethylamine [extraorganism] <=> Trimethylamine [periplasm] | several | - | - | -
Trehalose transport via diffusion (extracellular to periplasm) | Trehalose [extraorganism] <=> Trehalose [periplasm] | several | - | - | -
L-tryptophan transport via diffusion (extracellular to periplasm) | trp-L [extraorganism] <=> trp-L [periplasm] | several | - | - | -
Thiosulfate transport via diffusion (extracellular to periplasm) | Thiosulfate [extraorganism] <=> Thiosulfate [periplasm] | several | - | - | -
Tungstate transport via diffusion (extracellular to periplasm) | Tungstate [extraorganism] <=> Tungstate [periplasm] | several | - | - | -
Tyramine transport via diffusion (extracellular to periplasm) | Tyramine [extraorganism] <=> Tyramine [periplasm] | several | - | - | -
Phopho-L-tyrosine transport via diffusion (extracellular to periplasm) | Phosphotyrosine [extraorganism] <=> Phosphotyrosine [periplasm] | several | - | - | -
L-tyrosine transport via diffusion (extracellular to periplasm) | tyr-L [extraorganism] <=> tyr-L [periplasm] | several | - | - | -
UDP-N-acetyl-D-glucosamine transport via diffusion (extracellular to periplasm) | UDP-N-acetyl-D-glucosamine [extraorganism] <=> UDP-N-acetyl-D-glucosamine [periplasm] | several | - | - | -
UDP-N-acetyl-D-galactosamine transport via diffusion (extracellular to periplasm) | UDP-N-acetyl-D-galactosamine [extraorganism] <=> UDP-N-acetyl-D-galactosamine [periplasm] | several | - | - | -
UDPgalactose transport via diffusion (extracellular to periplasm) | UDPgalactose [extraorganism] <=> UDPgalactose [periplasm] | several | - | - | -
UDP-D-glucuronate transport via diffusion (extracellular to periplasm) | UDP-D-glucuronate [extraorganism] <=> UDP-D-glucuronate [periplasm] | several | - | - | -
UDPglucose transport via diffusion (extracellular to periplasm) | UDPglucose [extraorganism] <=> UDPglucose [periplasm] | several | - | - | -
UMP transport via diffusion (extracellular to periplasm) | UMP C9H11N2O9P [extraorganism] <=> UMP C9H11N2O9P [periplasm] | several | - | - | -
Uracil transport via diffusion (extracellular to periplasm) | Uracil [extraorganism] <=> Uracil [periplasm] | several | - | - | -
Urea transport via diffusion (extracellular to periplasm) | Urea CH4N2O [extraorganism] <=> Urea CH4N2O [periplasm] | several | - | - | -
L-valine transport via diffusion (extracellular to periplasm) | val-L [extraorganism] <=> val-L [periplasm] | several | - | - | -
Xanthine transport via diffusion (extracellular to periplasm) | Xanthine [extraorganism] <=> Xanthine [periplasm] | several | - | - | -
XMP transport via diffusion (extracellular to periplasm) | Xanthosine 5'-phosphate [extraorganism] <=> Xanthosine 5'-phosphate [periplasm] | several | - | - | -
Xanthosine transport via diffusion (extracellular to periplasm) | Xanthosine [extraorganism] <=> Xanthosine [periplasm] | several | - | - | -
L-xylulose transport via diffusion (extracellular to periplasm) | xylu-L [extraorganism] <=> xylu-L [periplasm] | several | - | - | -
D-xylose transport via diffusion (extracellular to periplasm) | xyl-D [extraorganism] <=> xyl-D [periplasm] | several | - | - | -
Zinc (Zn+2) transport via diffusion (extracellular to periplasm) | Zinc [extraorganism] <=> Zinc [periplasm] | several | - | - | -

Subsystem: Transport, Outer Membrane Porin